Biosynthesis of cofactors - Flagellimonas aurea
KEGG pathway faw01240
Organism: Flagellimonas aurea (Prokaryotes > Bacteria > Bacteroidota > Flagellimonas)
Genes are placed on KEGG's reference pathway by orthology. The organism may not use every step.
Only part of this genome's gene assignments is listed here.
Class: Pathway map

Heme biosynthesis, plants and bacteria, glutamate => heme (module M00121, complete in this genome):
1. L-Glutamate => L-Glutamyl-tRNA(Glu). tRNA(Glu) + L-Glutamate + ATP <=> L-Glutamyl-tRNA(Glu) + Diphosphate + AMP (R05578, EC 6.1.1.17). Catalysed by glutamyl-tRNA synthetase: gltX (ABWH94_03655).
2. L-Glutamyl-tRNA(Glu) => (S)-4-Amino-5-oxopentanoate. L-Glutamyl-tRNA(Glu) + NADPH + H+ <=> (S)-4-Amino-5-oxopentanoate + tRNA(Glu) + NADP+ (R04109, EC 1.2.1.70). Catalysed by glutamyl-tRNA reductase: hemA (ABWH94_02980).
3. (S)-4-Amino-5-oxopentanoate => 5-Aminolevulinate. Reaction R02272.
4. 5-Aminolevulinate => Porphobilinogen. 2 5-Aminolevulinate <=> Porphobilinogen + 2 H2O (R00036, EC 4.2.1.24). Catalysed by porphobilinogen synthase: hemB (ABWH94_03015).
5. Porphobilinogen => Hydroxymethylbilane. 4 Porphobilinogen + H2O <=> Hydroxymethylbilane + 4 Ammonia (R00084, EC 2.5.1.61). Catalysed by hydroxymethylbilane synthase: hemC (ABWH94_02985).
6. Hydroxymethylbilane => Uroporphyrinogen III. Reaction R03165.
7. Uroporphyrinogen III => Coproporphyrinogen III. Uroporphyrinogen III <=> Coproporphyrinogen III + 4 CO2 (R03197, EC 4.1.1.37). Catalysed by uroporphyrinogen decarboxylase: hemE (ABWH94_02995).
8. Coproporphyrinogen III => Protoporphyrinogen IX. Coproporphyrinogen III + Oxygen <=> Protoporphyrinogen IX + 2 CO2 + 2 H2O (R03220, EC 1.3.3.3). Catalysed by coproporphyrinogen III oxidase: hemF (ABWH94_03005). Alternatively: Coproporphyrinogen III + 2 S-Adenosyl-L-methionine <=> Protoporphyrinogen IX + 2 CO2 + 2 L-Methionine + 2 5'-Deoxyadenosine (R06895, EC 1.3.98.3). Catalysed by oxygen-independent coproporphyrinogen III oxidase: hemN (ABWH94_01395).
9. Protoporphyrinogen IX => Protoporphyrin. Reaction R03222 or R09489 or R12605.
10. Protoporphyrin => Heme. Protoporphyrin + Fe2+ <=> Heme + 2 H+ (R00310, EC 4.98.1.1). Catalysed by protoporphyrin/coproporphyrin ferrochelatase: hemH (ABWH94_02950).

Pantothenate biosynthesis, valine/L-aspartate => pantothenate (module M00119, complete in this genome):
1. L-Valine <=> 3-Methyl-2-oxobutanoic acid. L-Valine + 2-Oxoglutarate <=> 3-Methyl-2-oxobutanoic acid + L-Glutamate (R01214, EC 2.6.1.42). Catalysed by branched-chain amino acid aminotransferase: ABWH94_14110.
2. 3-Methyl-2-oxobutanoic acid => 2-Dehydropantoate. 5,10-Methylenetetrahydrofolate + 3-Methyl-2-oxobutanoic acid + H2O <=> Tetrahydrofolate + 2-Dehydropantoate (R01226, EC 2.1.2.11). Catalysed by 3-methyl-2-oxobutanoate hydroxymethyltransferase: panB (ABWH94_11850).
3. 2-Dehydropantoate => (R)-Pantoate. Reaction R02472.
4. New starting compound: L-Aspartate => beta-Alanine. L-Aspartate <=> beta-Alanine + CO2 (R00489, EC 4.1.1.11). Catalysed by aspartate 1-decarboxylase: panD (ABWH94_05245).
5. (R)-Pantoate + beta-Alanine => Pantothenate. ATP + (R)-Pantoate + beta-Alanine <=> AMP + Diphosphate + Pantothenate (R02473, EC 6.3.2.1). Catalysed by pantoate--beta-alanine ligase: panC (ABWH94_05250).

Lipoic acid biosynthesis, plants and bacteria, octanoyl-ACP => dihydrolipoyl-E2/H (module M00881, complete in this genome):
1. Octanoyl-[acp] => [Lipoyl-carrier protein E2]-N6-octanoyl-L-lysine. Octanoyl-[acp] + Lipoyl-carrier protein E2 <=> [Lipoyl-carrier protein E2]-N6-octanoyl-L-lysine + Acyl-carrier protein (R12427, EC 2.3.1.181). Catalysed by lipoyl(octanoyl) transferase: lipB (ABWH94_06850).
2. [Lipoyl-carrier protein E2]-N6-octanoyl-L-lysine => Enzyme N6-(dihydrolipoyl)lysine. [Lipoyl-carrier protein E2]-N6-octanoyl-L-lysine + [Fe-S] cluster scaffold protein carrying a [4Fe-4S]2+ cluster + 2 S-Adenosyl-L-methionine + 2 Reduced [2Fe-2S] ferredoxin + 8 H+ <=> Enzyme N6-(dihydrolipoyl)lysine + [Fe-S] cluster scaffold protein + 2 Hydrogen sulfide + 4 Fe2+ + 2 L-Methionine + 2 5'-Deoxyadenosine + 2 Oxidized [2Fe-2S] ferredoxin (R12423, EC 2.8.1.8). Catalysed by lipoyl synthase: lipA (ABWH94_19225).
3. From the substrate of step 1: Octanoyl-[acp] => [Glycine cleavage system H]-N6-octanoyl-L-lysine. Octanoyl-[acp] + Glycine cleavage system H <=> [Glycine cleavage system H]-N6-octanoyl-L-lysine + Acyl-carrier protein (R12428, EC 2.3.1.181). Catalysed by lipoyl(octanoyl) transferase: lipB.
4. [Glycine cleavage system H]-N6-octanoyl-L-lysine => Dihydrolipoylprotein. [Glycine cleavage system H]-N6-octanoyl-L-lysine + [Fe-S] cluster scaffold protein carrying a [4Fe-4S]2+ cluster + 2 S-Adenosyl-L-methionine + 2 Reduced [2Fe-2S] ferredoxin + 8 H+ <=> Dihydrolipoylprotein + [Fe-S] cluster scaffold protein + 2 Hydrogen sulfide + 4 Fe2+ + 2 L-Methionine + 2 5'-Deoxyadenosine + 2 Oxidized [2Fe-2S] ferredoxin (R12424, EC 2.8.1.8). Catalysed by lipoyl synthase: lipA.

Adenine ribonucleotide biosynthesis, IMP => ADP,ATP (module M00049, complete in this genome):
1. IMP => N6-(1,2-Dicarboxyethyl)-AMP. Reaction R01135.
2. N6-(1,2-Dicarboxyethyl)-AMP => AMP. N6-(1,2-Dicarboxyethyl)-AMP <=> Fumarate + AMP (R01083, EC 4.3.2.2). Catalysed by adenylosuccinate lyase: purB (ABWH94_11275).
3. AMP => ADP. ATP + AMP <=> 2 ADP (R00127, EC 2.7.4.3). Catalysed by adenylate kinase: ABWH94_07405.
4. ADP => ATP. Reaction R00331.

NAD biosynthesis, tryptophan => quinolinate => NAD (module M00912, partly present):
1. L-Tryptophan => L-Formylkynurenine. L-Tryptophan + Oxygen <=> L-Formylkynurenine (R00678, EC 1.13.11.11). Catalysed by tryptophan 2,3-dioxygenase: ABWH94_05085.
2. L-Formylkynurenine => L-Kynurenine. Reaction R01959.
3. L-Kynurenine => 3-Hydroxy-L-kynurenine. Reaction R01960.
4. 3-Hydroxy-L-kynurenine => 3-Hydroxyanthranilate. 3-Hydroxy-L-kynurenine + H2O <=> 3-Hydroxyanthranilate + L-Alanine (R02668, EC 3.7.1.3). Catalysed by kynureninase: kynU (ABWH94_19310).
5. 3-Hydroxyanthranilate => 2-Amino-3-carboxymuconate semialdehyde. Reaction R02665.
6. 2-Amino-3-carboxymuconate semialdehyde => Quinolinate. Quinolinate + H2O <=> 2-Amino-3-carboxymuconate semialdehyde (R04293). Non-enzymatic.
7. Quinolinate => Nicotinate D-ribonucleotide. Nicotinate D-ribonucleotide + Diphosphate + CO2 <=> Quinolinate + 5-Phospho-alpha-D-ribose 1-diphosphate (R03348, EC 2.4.2.19). Catalysed by nicotinate-nucleotide pyrophosphorylase (carboxylating): nadC (ABWH94_11365).
8. Nicotinate D-ribonucleotide => Deamino-NAD+. ATP + Nicotinate D-ribonucleotide <=> Diphosphate + Deamino-NAD+ (R03005, EC 2.7.7.18). Catalysed by nicotinate-nucleotide adenylyltransferase: nadD (ABWH94_02725).
9. Deamino-NAD+ => NAD+. ATP + Deamino-NAD+ + Ammonia <=> AMP + Diphosphate + NAD+ (R00189, EC 6.3.1.5). Catalysed by NAD+ synthase: nadE (ABWH94_00240).

C1-unit interconversion, prokaryotes (module M00140, partly present):
1. Tetrahydrofolate => 5,10-Methylenetetrahydrofolate. 5,10-Methylenetetrahydrofolate + Glycine + H2O <=> Tetrahydrofolate + L-Serine (R00945, EC 2.1.2.1). Catalysed by glycine hydroxymethyltransferase: glyA (ABWH94_11745).
2. 5,10-Methylenetetrahydrofolate <=> 5,10-Methenyltetrahydrofolate. 5,10-Methylenetetrahydrofolate + NADP+ <=> 5,10-Methenyltetrahydrofolate + NADPH (R01220, EC 1.5.1.5). Catalysed by methylenetetrahydrofolate dehydrogenase (NADP+) / methenyltetrahydrofolate cyclohydrolase: folD (ABWH94_07795).
3. 5,10-Methenyltetrahydrofolate <=> 10-Formyltetrahydrofolate. 5,10-Methenyltetrahydrofolate + H2O <=> 10-Formyltetrahydrofolate + H+ (R01655, EC 3.5.4.9). Catalysed by methylenetetrahydrofolate dehydrogenase (NADP+) / methenyltetrahydrofolate cyclohydrolase: folD.
4. 10-Formyltetrahydrofolate => Tetrahydrofolate. Reaction R00943.

Further reactions:
* Uroporphyrinogen III => Precorrin 2. 2 S-Adenosyl-L-methionine + Uroporphyrinogen III <=> 2 S-Adenosyl-L-homocysteine + Precorrin 2 (R03194, EC 2.1.1.107). Catalysed by uroporphyrin-III C-methyltransferase: cobA (ABWH94_00430), cobA (ABWH94_14595).
* Isochorismate => 2-Succinyl-5-enolpyruvyl-6-hydroxy-3-cyclohexene-1-carboxylate. Isochorismate + 2-Oxoglutarate <=> 2-Succinyl-5-enolpyruvyl-6-hydroxy-3-cyclohexene-1-carboxylate + CO2 (R08165, EC 2.2.1.9). Catalysed by 2-succinyl-5-enolpyruvyl-6-hydroxy-3-cyclohexene-1-carboxylate synthase: menD (ABWH94_13935).
* (1R,6R)-6-Hydroxy-2-succinylcyclohexa-2,4-diene-1-carboxylate => 2-Succinylbenzoate. 2-Succinylbenzoate + H2O <=> (1R,6R)-6-Hydroxy-2-succinylcyclohexa-2,4-diene-1-carboxylate (R04031, EC 4.2.1.113). Catalysed by o-succinylbenzoate synthase: menC (ABWH94_13900).
* Malonyl-[acp] methyl ester => 3-Ketoglutaryl-[acp] methyl ester. Malonyl-[acp] methyl ester + Malonyl-[acyl-carrier protein] <=> 3-Ketoglutaryl-[acp] methyl ester + CO2 + Acyl-carrier protein (R10115, EC 2.3.1.179). Catalysed by 3-oxoacyl-[acyl-carrier-protein] synthase II: fabF (ABWH94_04675).
* Glutaryl-[acp] methyl ester => 3-Ketopimeloyl-[acp] methyl ester. Glutaryl-[acp] methyl ester + Malonyl-[acyl-carrier protein] <=> 3-Ketopimeloyl-[acp] methyl ester + CO2 + Acyl-carrier protein (R10119, EC 2.3.1.179). Catalysed by 3-oxoacyl-[acyl-carrier-protein] synthase II: fabF.
* GTP => 2,5-Diamino-6-(5-phospho-D-ribosylamino)pyrimidin-4(3H)-one. GTP + 4 H2O <=> Formate + 2,5-Diamino-6-(5-phospho-D-ribosylamino)pyrimidin-4(3H)-one + 2 Orthophosphate (R00425, EC 3.5.4.25). Catalysed by 3,4-dihydroxy 2-butanone 4-phosphate synthase / GTP cyclohydrolase II: ribB (ABWH94_12335).
* 2,5-Diamino-6-(5-phospho-D-ribosylamino)pyrimidin-4(3H)-one => 5-Amino-6-(5'-phosphoribosylamino)uracil. 2,5-Diamino-6-(5-phospho-D-ribosylamino)pyrimidin-4(3H)-one + H2O <=> 5-Amino-6-(5'-phosphoribosylamino)uracil + Ammonia (R03459, EC 3.5.4.26). Catalysed by diaminohydroxyphosphoribosylaminopyrimidine deaminase / 5-amino-6-(5-phosphoribosylamino)uracil reductase: ribD (ABWH94_11545).
* 5-Amino-6-(5'-phosphoribosylamino)uracil => 5-Amino-6-(5'-phospho-D-ribitylamino)uracil. 5-Amino-6-(5'-phospho-D-ribitylamino)uracil + NADP+ <=> 5-Amino-6-(5'-phosphoribosylamino)uracil + NADPH + H+ (R03458, EC 1.1.1.193). Catalysed by diaminohydroxyphosphoribosylaminopyrimidine deaminase / 5-amino-6-(5-phosphoribosylamino)uracil reductase: ribD.
* D-Ribulose 5-phosphate => L-3,4-Dihydroxybutan-2-one 4-phosphate. D-Ribulose 5-phosphate <=> L-3,4-Dihydroxybutan-2-one 4-phosphate + Formate (R07281, EC 4.1.99.12). Catalysed by 3,4-dihydroxy 2-butanone 4-phosphate synthase / GTP cyclohydrolase II: ribB.
* 5-Amino-6-(1-D-ribitylamino)uracil + L-3,4-Dihydroxybutan-2-one 4-phosphate => 6,7-Dimethyl-8-(D-ribityl)lumazine. 5-Amino-6-(1-D-ribitylamino)uracil + L-3,4-Dihydroxybutan-2-one 4-phosphate <=> 6,7-Dimethyl-8-(D-ribityl)lumazine + 2 H2O + Orthophosphate (R04457, EC 2.5.1.78). Catalysed by 6,7-dimethyl-8-ribityllumazine synthase: ribH (ABWH94_09780).
* 4-Amino-5-hydroxymethyl-2-methylpyrimidine diphosphate + 2-(2-Carboxy-4-methylthiazol-5-yl)ethyl phosphate => Thiamin monophosphate. 4-Amino-5-hydroxymethyl-2-methylpyrimidine diphosphate + 2-(2-Carboxy-4-methylthiazol-5-yl)ethyl phosphate <=> Thiamin monophosphate + Diphosphate + CO2 (R10712, EC 2.5.1.3). Catalysed by thiamine-phosphate pyrophosphorylase: thiE (ABWH94_07170).
* Thiamin monophosphate => Thiamin diphosphate. ATP + Thiamin monophosphate <=> ADP + Thiamin diphosphate (R00617, EC 2.7.4.16). Catalysed by thiamine-monophosphate kinase: thiL (ABWH94_03110).
* 1,4-Dihydroxy-2-naphthoate + all-trans-Polyprenyl diphosphate => Demethylmenaquinol. all-trans-Polyprenyl diphosphate + 1,4-Dihydroxy-2-naphthoate <=> Demethylmenaquinol + Diphosphate + CO2 (R10757, EC 2.5.1.74). Catalysed by 1,4-dihydroxy-2-naphthoate polyprenyltransferase: menA (ABWH94_13915).
* Coproporphyrin III => Fe-coproporphyrin III. Fe-coproporphyrin III + 2 H+ <=> Coproporphyrin III + Fe2+ (R11329, EC 4.99.1.9). Catalysed by protoporphyrin/coproporphyrin ferrochelatase: hemH.
* 7,8-Dihydroneopterin => 6-(Hydroxymethyl)-7,8-dihydropterin. 7,8-Dihydroneopterin <=> Glycolaldehyde + 6-(Hydroxymethyl)-7,8-dihydropterin (R03504, EC 4.1.2.25). Catalysed by 7,8-dihydroneopterin aldolase/epimerase/oxygenase: folB (ABWH94_03705).
* 6-(Hydroxymethyl)-7,8-dihydropterin => Dihydropteroate. 6-(Hydroxymethyl)-7,8-dihydropterin + 4-Aminobenzoate <=> Dihydropteroate + H2O (R03066, EC 2.5.1.15). Catalysed by dihydropteroate synthase: folP (ABWH94_08600).
* 6-Hydroxymethyl-7,8-dihydropterin diphosphate => Dihydropteroate. 6-Hydroxymethyl-7,8-dihydropterin diphosphate + 4-Aminobenzoate <=> Diphosphate + Dihydropteroate (R03067, EC 2.5.1.15). Catalysed by dihydropteroate synthase: folP.
* 2-Oxo-3-hydroxy-4-phosphobutanoate <=> O-Phospho-4-hydroxy-L-threonine. O-Phospho-4-hydroxy-L-threonine + 2-Oxoglutarate <=> 2-Oxo-3-hydroxy-4-phosphobutanoate + L-Glutamate (R05085, EC 2.6.1.52). Catalysed by phosphoserine aminotransferase: serC (ABWH94_13510).
* Pyridoxine phosphate => Pyridoxal phosphate. Pyridoxine phosphate + Oxygen <=> Hydrogen peroxide + Pyridoxal phosphate (R00278, EC 1.4.3.5). Catalysed by pyridoxamine 5'-phosphate oxidase: pdxH (ABWH94_16750).
* Pantetheine 4'-phosphate => Dephospho-CoA. ATP + Pantetheine 4'-phosphate <=> Diphosphate + Dephospho-CoA (R03035, EC 2.7.7.3). Catalysed by pantetheine-phosphate adenylyltransferase: coaD (ABWH94_19090).
* L-Glutamine => Carbamoyl phosphate. 2 ATP + L-Glutamine + HCO3- + H2O <=> 2 ADP + Orthophosphate + L-Glutamate + Carbamoyl phosphate (R00575, EC 6.3.5.5). Catalysed by carbamoyl-phosphate synthase large subunit: carB (ABWH94_11130); carbamoyl-phosphate synthase small subunit: carA (ABWH94_07700).
* N-Carbamoyl-L-aspartate => (S)-Dihydroorotate. (S)-Dihydroorotate + H2O <=> N-Carbamoyl-L-aspartate (R01993, EC 3.5.2.3). Catalysed by dihydroorotase: ABWH94_08140.
* Orotate + 5-Phospho-alpha-D-ribose 1-diphosphate => Orotidine 5'-phosphate. Orotidine 5'-phosphate + Diphosphate <=> Orotate + 5-Phospho-alpha-D-ribose 1-diphosphate (R01870, EC 2.4.2.10). Catalysed by orotate phosphoribosyltransferase: pyrE (ABWH94_19115).
* Orotidine 5'-phosphate => UMP. Orotidine 5'-phosphate <=> UMP + CO2 (R00965, EC 4.1.1.23). Catalysed by orotidine-5'-phosphate decarboxylase: pyrF (ABWH94_08865).
* GTP => (8S)-3',8-Cyclo-7,8-dihydroguanosine 5'-triphosphate. GTP + S-Adenosyl-L-methionine + Reduced acceptor <=> (8S)-3',8-Cyclo-7,8-dihydroguanosine 5'-triphosphate + 5'-Deoxyadenosine + L-Methionine + Acceptor (R09394, EC 4.1.99.22). Catalysed by GTP 3',8-cyclase: moaA (ABWH94_11965).
* UMP <=> UDP. ATP + UMP <=> ADP + UDP (R00158, EC 2.7.4.22). Catalysed by uridylate kinase: pyrH (ABWH94_01230).
* Heme => Heme O. Heme + H2O + trans,trans-Farnesyl diphosphate <=> Heme O + Diphosphate (R07411, EC 2.5.1.141). Catalysed by heme o synthase: cyoE (ABWH94_00925).
* GTP => 7,8-Dihydroneopterin 3'-triphosphate. GTP + H2O <=> 7,8-Dihydroneopterin 3'-triphosphate + Formate (R00424, EC 3.5.4.16). Catalysed by GTP cyclohydrolase IA: folE (ABWH94_08505), folE (ABWH94_13550).
* 4-Methyl-5-(2-phosphooxyethyl)thiazole + 4-Amino-5-hydroxymethyl-2-methylpyrimidine diphosphate => Thiamin monophosphate. 4-Amino-5-hydroxymethyl-2-methylpyrimidine diphosphate + 4-Methyl-5-(2-phosphooxyethyl)thiazole <=> Diphosphate + Thiamin monophosphate (R03223, EC 2.5.1.3). Catalysed by thiamine-phosphate pyrophosphorylase: thiE.
* 5-(2-Hydroxyethyl)-4-methylthiazole => 4-Methyl-5-(2-phosphooxyethyl)thiazole. ATP + 5-(2-Hydroxyethyl)-4-methylthiazole <=> ADP + 4-Methyl-5-(2-phosphooxyethyl)thiazole (R04448, EC 2.7.1.50). Catalysed by hydroxyethylthiazole kinase: thiM (ABWH94_07175).
* Enzyme N6-(dihydrolipoyl)lysine <=> Enzyme N6-(lipoyl)lysine. Enzyme N6-(dihydrolipoyl)lysine + NAD+ <=> Enzyme N6-(lipoyl)lysine + NADH + H+ (R07618, EC 1.8.1.4). Catalysed by dihydrolipoyl dehydrogenase: lpdA (ABWH94_12395), lpdA (ABWH94_16570), lpdA (ABWH94_16885).
* L-Methionine => S-Adenosyl-L-methionine. Orthophosphate + Diphosphate + S-Adenosyl-L-methionine <=> ATP + L-Methionine + H2O (R00177, EC 2.5.1.6). Catalysed by S-adenosylmethionine synthetase: metK (ABWH94_00485).

Modules complete in this genome:
* Adenine ribonucleotide biosynthesis, IMP => ADP,ATP (M00049)
* Pantothenate biosynthesis, valine/L-aspartate => pantothenate (M00119)
* Coenzyme A biosynthesis, pantothenate => CoA (M00120)
* Heme biosynthesis, plants and bacteria, glutamate => heme (M00121)
* Lipoic acid biosynthesis, plants and bacteria, octanoyl-ACP => dihydrolipoyl-E2/H (M00881)
